One subsystem of SRR22360822_bin.19 (ParkinsonLab/Chicken_microbiome), a genome-scale metabolic model of an organism or community that the file does not name: 3 reactions and 1 gene.

reaction | equation | compartment | EC | gene rule | PMID
L-Tryptophan:2-oxoglutarate aminotransferase | 2-Oxoglutarate + L-Tryptophan <=> L-Glutamate + Indolepyruvate | cytosol | 2.6.1.1, 2.6.1.57, 2.6.1.27 | k141_137081_5667_4528 | -
L-Phenylalanine:2-oxoglutarate aminotransferase | 2-Oxoglutarate + L-Phenylalanine <=> L-Glutamate + Phenylpyruvate | cytosol | 2.6.1.1, 2.6.1.57, 2.6.1.27 | k141_137081_5667_4528 | -
5-Hydroxy-L-tryptophan:2-oxoglutarate aminotransferase | 2-Oxoglutarate + 5-Hydroxy-L-tryptophan <=> L-Glutamate + 5-Hydroxyindolepyruvate | cytosol | 2.6.1.1, 2.6.1.57, 2.6.1.27 | k141_137081_5667_4528 | -

Subsystem: L-phenylalanine biosynthesis I